Organism: Bos taurus
Category: Metabolic
Propagated by homology from PW017397

Description
A triglyceride (TG, triacylglycerol, TAG, or triacylglyceride) is an ester derived from glycerol and three fatty acids. Triglycerides are the main constituents of body fat in humans and other animals, as well as vegetable fat. They are also present in the blood to enable the bidirectional transference of adipose fat and blood glucose from the liver, and are a major component of human skin oils. (Wikipedia) De novo biosynthesis of triglycerides is also known as the phosphatidic acid pathway, and it is mainly associated with the liver and adipose tissue. All membrane-localized enzymes are coloured dark green in the image. First, dihydroxyacetone phosphate (or glycerone phosphate) from glycolysis is used by the cytosolic enzyme glycerol-3-phosphate dehydrogenase [NAD(+)] to synthesize sn-glycerol 3-phosphate. Second, the mitochondrial outer membrane enzyme glycerol-3-phosphate acyltransferase esterifies an acyl-group to the sn-1 position of sn-glycerol 3-phosphate to form 1-acyl-sn-glycerol 3-phosphate (lysophosphatidic acid or LPA). The next three steps are localized to the endoplasmic reticulum membrane. The enzyme 1-acyl-sn-glycerol-3-phosphate acyltransferase converts LPA into phosphatidic acid (1,2-diacyl-sn-glycerol 3-phosphate) by esterifying an acyl-group to the sn-2 position of the glycerol backbone. Next, magnesium-dependent phosphatidate phosphatase catalyzes the conversion of phosphatidic acid into diacylglycerol. Last, the enzyme diacylglycerol O-acyltransferase synthesizes triacylglycerol from diacylglycerol and a fatty acyl-CoA.

Reactions among these elements
1. Dihydroxyacetone phosphate + NADH => Glycerol 3-phosphate + NAD; enzyme: Glycerol-3-phosphate dehydrogenase [NAD(+)], cytoplasmic (GPD1)
2. Tetradecanoyl-CoA  + Glycerol 3-phosphate => Coenzyme A + LysoPA(14:0/0:0); enzyme: Glycerol-3-phosphate acyltransferase (GNPAT), glycerol-3-phosphate acyltransferase
3. LysoPA(14:0/0:0) + Meadoyl-CoA => Coenzyme A + PA(14:0/20:3(5Z,8Z,11Z)); enzyme: 1-Acyl-sn-glycerol-3-phosphate acyltransferase (AGPAT1)
4. PA(14:0/20:3(5Z,8Z,11Z)) + Water => DG(14:0/20:3(5Z,8Z,11Z)/0:0) + Phosphate; enzyme: Phosphatidate phosphatase
5. DG(14:0/20:3(5Z,8Z,11Z)/0:0) + Eicosanoyl-CoA => TG(14:0/20:3(5Z,8Z,11Z)/20:0) + Coenzyme A; enzyme: Diacylglycerol O-acyltransferase

Proteins
Glycerol-3-phosphate dehydrogenase [NAD(+)], cytoplasmic (GPD1, Q5EA88)

Metabolites
Coenzyme A; DG(14:0/20:3(5Z,8Z,11Z)/0:0); Dihydroxyacetone phosphate; Eicosanoyl-CoA; Glycerol 3-phosphate; Hydrogen Ion; LysoPA(14:0/0:0); Meadoyl-CoA; NAD; NADH; PA(14:0/20:3(5Z,8Z,11Z)); Phosphate; Tetradecanoyl-CoA ; TG(14:0/20:3(5Z,8Z,11Z)/20:0); Water

Pathway: De Novo Triacylglycerol Biosynthesis TG(14:0/20:3(5Z,8Z,11Z)/20:0) (PW152836)